# De Novo Triacylglycerol Biosynthesis TG(a-21:0/a-25:0/i-13:0) (SMP0103265, PW104305)

Organism: Mus musculus
Category: Metabolic

## Summary
A triglyceride (TG, triacylglycerol, TAG, or triacylglyceride) is an ester derived from glycerol and three fatty acids. Triglycerides are the main constituents of body fat in humans and other animals, as well as vegetable fat. They are also present in the blood to enable the bidirectional transference of adipose fat and blood glucose from the liver, and are a major component of human skin oils (Wikipedia). De novo biosynthesis of triglycerides is also known as the phosphatidic acid pathway, and it is mainly associated with the liver and adipose tissue. All membrane-localized enzymes are coloured dark green in the image. First, dihydroxyacetone phosphate (or glycerone phosphate) from glycolysis is used by the cytosolic enzyme glycerol-3-phosphate dehydrogenase [NAD(+)] to synthesize sn-glycerol 3-phosphate. Second, the mitochondrial outer membrane enzyme glycerol-3-phosphate acyltransferase esterifies an acyl-group to the sn-1 position of sn-glycerol 3-phosphate to form 1-acyl-sn-glycerol 3-phosphate (lysophosphatidic acid or LPA). The next three steps are localized to the endoplasmic reticulum membrane. The enzyme 1-acyl-sn-glycerol-3-phosphate acyltransferase converts LPA into phosphatidic acid (1,2-diacyl-sn-glycerol 3-phosphate) by esterifying an acyl-group to the sn-2 position of the glycerol backbone. Next, magnesium-dependent phosphatidate phosphatase catalyzes the conversion of phosphatidic acid into diacylglycerol. Last, the enzyme diacylglycerol O-acyltransferase synthesizes triacylglycerol from diacylglycerol and a fatty acyl-CoA.

## Reactions
1. NADH + Dihydroxyacetone phosphate + Hydrogen Ion => NAD + Glycerol 3-phosphate; enzyme: Glycerol-3-phosphate dehydrogenase [NAD(+)], cytoplasmic (Gpd1)
2. Anteisoheneicosanoyl-CoA + Glycerol 3-phosphate => Coenzyme A + LPA(a-21:0/0:0); enzyme: Glycerol-3-phosphate acyltransferase 1, mitochondrial (Gpam)
3. Transport: LPA(a-21:0/0:0) [Mitochondrial Outer Membrane] => LPA(a-21:0/0:0) [Endoplasmic Reticulum Membrane]
4. Anteisopentacosanoyl-CoA + LPA(a-21:0/0:0) => Coenzyme A + PA(a-21:0/a-25:0); enzyme: 1-acyl-sn-glycerol-3-phosphate acyltransferase beta (Agpat2)
5. Water + PA(a-21:0/a-25:0) => DG(a-21:0/a-25:0/0:0) + Phosphate; enzyme: Phosphatidate phosphatase LPIN1 (Lpin1)
6. DG(a-21:0/a-25:0/0:0) + Isotridecanoyl-CoA => TG(a-21:0/a-25:0/i-13:0) + Coenzyme A; enzyme: Diacylglycerol O-acyltransferase 1 (Dgat1)

## Linked pathways
Glycolysis via Dihydroxyacetone phosphate

## Proteins
Diacylglycerol O-acyltransferase 1 (Dgat1, Q9Z2A7); Glycerol-3-phosphate acyltransferase 1, mitochondrial (Gpam, Q61586); Phosphatidate phosphatase LPIN1 (Lpin1, Q91ZP3); 1-acyl-sn-glycerol-3-phosphate acyltransferase beta (Agpat2, Q8K3K7); Glycerol-3-phosphate dehydrogenase [NAD(+)], cytoplasmic (Gpd1, P13707)

## Metabolites
Anteisoheneicosanoyl-CoA; Anteisopentacosanoyl-CoA; Coenzyme A; DG(a-21:0/a-25:0/0:0); Dihydroxyacetone phosphate; Glycerol 3-phosphate; Hydrogen Ion; Isotridecanoyl-CoA; LPA(a-21:0/0:0); NAD; NADH; PA(a-21:0/a-25:0); Phosphate; TG(a-21:0/a-25:0/i-13:0); Water